L-aspartate biosynthesis in an organism or community that the file does not name
Subsystem of C_acetobutylicum (DriesClose/Validation-PaRMMoSaHN), a genome-scale metabolic model of an organism or community that the file does not name. It holds 7 reactions and 5 genes.

1. L-Aspartate:2-oxoglutarate aminotransferase, EC 2.6.1.1
   2-Oxoglutarate + L-Aspartate <-> L-Glutamate + Oxaloacetate  (cytosol)
   Genes: BCPNCO_02110 or BCPNCO_05295 or BCPNCO_08855 or BCPNCO_09390 or BCPNCO_12185

2. L-Phenylalanine:2-oxoglutarate aminotransferase, EC 2.6.1.1, 2.6.1.57, 2.6.1.27
   2-Oxoglutarate + L-Phenylalanine <-> L-Glutamate + Phenylpyruvate  (cytosol)
   Genes: BCPNCO_02110 or BCPNCO_05295 or BCPNCO_08855 or BCPNCO_09390 or BCPNCO_12185

3. L-Tyrosine:2-oxoglutarate aminotransferase, EC 2.6.1.1
   2-Oxoglutarate + L-Tyrosine <-> L-Glutamate + p-hydroxyphenylpyruvate  (cytosol)
   Genes: BCPNCO_02110 or BCPNCO_05295 or BCPNCO_08855 or BCPNCO_09390 or BCPNCO_12185

4. L-Cysteine:2-oxoglutarate aminotransferase, EC 2.6.1.1
   2-Oxoglutarate + L-Cysteine <-> L-Glutamate + Mercaptopyruvate  (cytosol)
   Genes: BCPNCO_02110 or BCPNCO_05295 or BCPNCO_08855 or BCPNCO_09390 or BCPNCO_12185

5. L-Cysteate:2-oxoglutarate aminotransferase, EC 2.6.1.1
   2-Oxoglutarate + L-Cysteate <-> L-Glutamate + 3-Sulfopyruvate  (cytosol)
   Genes: BCPNCO_02110 or BCPNCO_05295 or BCPNCO_08855 or BCPNCO_09390 or BCPNCO_12185

6. 3-Sulfino-L-alanine:2-oxoglutarate aminotransferase, EC 2.6.1.1
   2-Oxoglutarate + 3-Sulfinoalanine <-> L-Glutamate + 3-Sulfinopyruvate  (cytosol)
   Genes: BCPNCO_02110 or BCPNCO_05295 or BCPNCO_08855 or BCPNCO_09390 or BCPNCO_12185

7. L-erythro-4-Hydroxyglutamate:2-oxoglutarate aminotransferase, EC 2.6.1.1
   2-Oxoglutarate + (2S,4R)-2-amino-4-hydroxypentanedioate <-> L-Glutamate + (2R)-2-hydroxy-4-oxopentanedioate  (cytosol)
   Genes: BCPNCO_02110 or BCPNCO_05295 or BCPNCO_08855 or BCPNCO_09390 or BCPNCO_12185

Genes: BCPNCO_02110, BCPNCO_05295, BCPNCO_08855, BCPNCO_09390, BCPNCO_12185